Purine and Pyrimidine Biosynthesis in Prevotella copri DSM 18205
Subsystem of EMBL GEMs Prevotella copri DSM 18205, a genome-scale metabolic model of Prevotella copri DSM 18205. It holds 23 reactions and 24 genes.
The model file names no subsystems; reactions are grouped by the subsystem or pathway that their identifiers have in BiGG, VMH, KEGG or MetaCyc, so a group may be only a fragment of its pathway.

1. Adenylosuccinate synthase, EC 6.3.4.4
   L-Aspartate + GTP + IMP -> N6-(1,2-Dicarboxyethyl)-AMP + GDP + 2 H+ + Phosphate  (cytosol)
   Genes: LK433_RS08560 [WP_006848674_1]

2. Adenylsuccinate lyase, EC 4.3.2.2
   N6-(1,2-Dicarboxyethyl)-AMP <-> AMP + Fumarate  (cytosol)
   Genes: purB [WP_006848336_1]

3. Adenylosuccinate lyase, EC 4.3.2.2
   (S)-2-[5-Amino-1-(5-phospho-D-ribosyl)imidazole-4-carboxamido]succinate <-> 5-Amino-1-(5-Phospho-D-ribosyl)imidazole-4-carboxamide + Fumarate  (cytosol)
   Genes: purB [WP_006848336_1]

4. Phosphoribosylaminoimidazolecarboxamide formyltransferase, EC 2.1.2.3
   10-Formyltetrahydrofolate + 5-Amino-1-(5-Phospho-D-ribosyl)imidazole-4-carboxamide <-> 5-Formamido-1-(5-phospho-D-ribosyl)imidazole-4-carboxamide + 5,6,7,8-Tetrahydrofolate  (cytosol)
   Genes: LK433_RS13640 [WP_006847876_1] or LK433_RS00245 [WP_006848783_1]

5. IMP cyclohydrolase, EC 3.5.4.10
   H2O + IMP <-> 5-Formamido-1-(5-phospho-D-ribosyl)imidazole-4-carboxamide  (cytosol)
   Genes: LK433_RS13640 [WP_006847876_1] or LK433_RS00245 [WP_006848783_1]

6. Phosphoribosylglycinamide formyltransferase, EC 2.1.2.2
   10-Formyltetrahydrofolate + N1-(5-Phospho-D-ribosyl)glycinamide <-> N2-Formyl-N1-(5-phospho-D-ribosyl)glycinamide + H+ + 5,6,7,8-Tetrahydrofolate  (cytosol)
   Genes: purT [WP_006847765_1]

7. Phosphoribosylformylglycinamidine synthase, EC 6.3.5.3
   ATP + N2-Formyl-N1-(5-phospho-D-ribosyl)glycinamide + L-Glutamine + H2O -> ADP + 2-(Formamido)-N1-(5-phospho-D-ribosyl)acetamidine + L-Glutamate + H+ + Phosphate  (cytosol)
   Genes: purL [WP_006848524_1]

8. Phosphoribosylaminoimidazole synthase, EC 6.3.3.1
   ATP + 2-(Formamido)-N1-(5-phospho-D-ribosyl)acetamidine -> ADP + 5-amino-1-(5-phospho-D-ribosyl)imidazole + 2 H+ + Phosphate  (cytosol)
   Genes: LK433_RS06410 [WP_006847235_1]

9. Aspartate carbamoyltransferase, EC 2.1.3.2
   L-Aspartate + Carbamoyl phosphate -> N-Carbamoyl-L-aspartate + H+ + Phosphate  (cytosol)
   Genes: pyrB [WP_006846975_1] or carB [WP_006847425_1] or (pyrB [WP_006846975_1] and pyrI [WP_006846976_1])

10. Dihydroorotase, EC 3.5.2.3
   (S)-Dihydroorotate + H2O <-> N-Carbamoyl-L-aspartate + H+  (cytosol)
   Genes: LK433_RS06480 [WP_006847249_1] or carB [WP_006847425_1]

11. CTP synthase (glutamine), EC 6.3.4.2
   ATP + L-Glutamine + H2O + UTP -> ADP + CTP + L-Glutamate + 2 H+ + Phosphate  (cytosol)
   Genes: pyrG [WP_006847016_1]

12. Dihydroorotic acid (menaquinone-8)
   (S)-Dihydroorotate + Menaquinone 8 -> Menaquinol 8 + Orotate  (cytosol)
   Genes: LK433_RS06910 [WP_006847362_1] and LK433_RS06915 [WP_006847363_1]

13. Orotate phosphoribosyltransferase, EC 2.4.2.10
   Orotidine 5'-phosphate + Diphosphate <-> Orotate + 5-Phospho-alpha-D-ribose 1-diphosphate  (cytosol)
   Genes: pyrE [WP_006848066_1]

14. Glutamine phosphoribosyldiphosphate amidotransferase, EC 2.4.2.14
   L-Glutamine + H2O + 5-Phospho-alpha-D-ribose 1-diphosphate -> L-Glutamate + Diphosphate + 5-Phospho-beta-D-ribosylamine  (cytosol)
   Genes: LK433_RS11205 [WP_006846928_1] or LK433_RS07185 [WP_006847423_1]

15. Phosphoribosylglycinamide synthase, EC 6.3.4.13
   ATP + Glycine + 5-Phospho-beta-D-ribosylamine <-> ADP + N1-(5-Phospho-D-ribosyl)glycinamide + H+ + Phosphate  (cytosol)
   Genes: purD [WP_006847735_1]

16. GAR transformylase-T, EC 2.1.2.-
   ATP + Formate + N1-(5-Phospho-D-ribosyl)glycinamide -> ADP + N2-Formyl-N1-(5-phospho-D-ribosyl)glycinamide + H+ + Phosphate  (cytosol)
   Genes: purT [WP_006847765_1]

17. Dihydoorotic acid dehydrogenase  irreversible, EC 1.3.99.11
   (S)-Dihydroorotate + O2 -> Hydrogen peroxide + Orotate  (cytosol)
   Genes: LK433_RS06910 [WP_006847362_1] and LK433_RS06915 [WP_006847363_1]

18. IMP dehydrogenase, EC 1.1.1.205
   H2O + IMP + NAD+ -> H+ + NADH + Xanthosine 5'-phosphate  (cytosol)
   Genes: LK433_RS14805 [WP_006848183_1] or guaB [WP_006848343_1]

19. GMP synthase, EC 6.3.5.2
   ATP + Ammonium + Xanthosine 5'-phosphate -> AMP + GMP + 2 H+ + Diphosphate  (cytosol)
   Genes: WP_006846293.1

20. Guanylate kinase  GMPdATP, EC 2.7.4.8
   DATP + GMP <-> DADP + GDP  (cytosol)
   Genes: gmk [WP_006847973_1]

21. GMP synthase, EC 6.3.5.2
   ATP + L-Glutamine + H2O + Xanthosine 5'-phosphate -> AMP + L-Glutamate + GMP + 2 H+ + Diphosphate  (cytosol)
   Genes: WP_006846293.1

22. Orotidine-5'-phosphate decarboxylase, EC 4.1.1.23
   H+ + Orotidine 5'-phosphate -> CO2 + UMP  (cytosol)
   Genes: pyrF [WP_006847232_1]

23. Phosphoribosylaminoimidazolesuccinocarboxamide synthase, EC 6.3.2.6
   5-amino-1-(5-phospho-D-ribosyl)imidazole-4-carboxylate + L-Aspartate + ATP -> (S)-2-[5-Amino-1-(5-phospho-D-ribosyl)imidazole-4-carboxamido]succinate + ADP + H+ + Phosphate  (cytosol)
   Genes: LK433_RS06425 [WP_006847238_1]

Genes: purB, LK433_RS08560, LK433_RS13640, LK433_RS00245, pyrB, carB, pyrI, pyrG, LK433_RS06910, LK433_RS06915, LK433_RS06480, purT, gmk, LK433_RS11205, LK433_RS07185, WP_006846293.1, LK433_RS14805, guaB, pyrF, pyrE, purD, LK433_RS06410, LK433_RS06425, purL